SRR9206426.asm1 (Gibbons-Lab/2021_microbiome_course_data): Cysteine Metabolism
Organism: an organism or community that the file does not name
17 reactions and 23 genes.
The model file names no subsystems; reactions are grouped by the subsystem or pathway that their identifiers have in BiGG, VMH, KEGG or MetaCyc, so a group may be only a fragment of its pathway.

1. 3-sulfino-alanine transaminase (irreversible) (3SALATAi), EC 2.6.1.1
   3-Sulfino-L-alanine + 2-Oxoglutarate + H+ <-> 3-Sulfinopyruvate + L-Glutamate  (cytosol)
   Genes: k141_11_231 or k141_45_42

2. Alanyl aminopeptidase (cys-gly) (AMPTASECG), EC 3.4.11.1, 3.4.11.2, 3.4.11.23, 3.4.13.-, 3.4.13.18
   Cys Gly + H2O -> L-Cysteine + Glycine  (cytosol)
   Genes: k141_35_2 or k141_38_32 or k141_4_23 or (k141_15_103 and k141_43_34)

3. Cysteine Desulfhydrase (CYSDS), EC 4.4.1.1, 4.4.1.28, 4.4.1.8
   L-Cysteine + H2O -> Hydrogen sulfide + Ammonium + Pyruvate  (cytosol)
   Genes: k141_11_160 or k141_33_20

4. Cysteine synthase (CYSS), EC 2.5.1.47, 2.5.1.65
   O-Acetyl-L-serine + Hydrogen sulfide -> Acetate + L-Cysteine + H+  (cytosol)
   Genes: k141_17_9 or k141_33_20 or k141_44_74

5. Cysteine desulfurase (CYSDSF)
   L-Cysteine <-> L-Alanine + Sulfur  (cytosol)
   Genes: k141_35_373

6. Cysteine transaminase (CYSTA), EC 2.6.1.1, 2.6.1.3
   2-Oxoglutarate + L-Cysteine -> L-Glutamate + Mercaptopyruvate  (cytosol)
   Genes: k141_11_231 or k141_45_42

7. Cysteine synthase (CYSS_2), EC 2.5.1.47, 2.5.1.65
   O-Acetyl-L-serine + Hydrogen sulfide -> Acetate + L-Cysteine + H+  (cytosol)
   Genes: k141_44_74

8. ASPA2
   3-Sulfino-L-alanine + 2-Oxoglutarate + H+ -> 3-Sulfinopyruvate + L-Glutamate  (cytosol)
   Genes: k141_45_42

9. Sulfate adenyltransferase (SADT2), EC 2.7.7.4
   ATP + GTP + H2O + Sulfate -> Adenosine 5'-phosphosulfate + GDP + Phosphate + Diphosphate  (cytosol)
   Genes: k141_49_234 and k141_49_235

10. Adenylyl-sulfate kinase (ADSK), EC 2.7.1.25
   Adenosine 5'-phosphosulfate + ATP -> ADP + H+ + 3'-Phosphoadenylyl sulfate  (cytosol)
   Genes: k141_49_234 or k141_49_236 or (k141_49_234 and k141_49_235)

11. Phosphoadenylyl-sulfate reductase (thioredoxin) (PAPSR), EC 1.8.4.8
   3'-Phosphoadenylyl sulfate + Reduced thioredoxin -> 2 H+ + Adenosine 3',5'-bisphosphate + Sulfite + Oxidized thioredoxin  (cytosol)
   Genes: k141_18_192 or k141_26_24 or k141_49_319

12. 3',5'-bisphosphate nucleotidase (BPNT), EC 3.1.3.7, 3.1.3.97
   H2O + Adenosine 3',5'-bisphosphate -> AMP + Phosphate  (cytosol)
   Genes: k141_49_238

13. Sulfite reductase (NADPH2) (SULR), EC 1.8.1.2
   5 H+ + 3 NADPH + Sulfite -> 3 H2O + Hydrogen sulfide + 3 NADP+  (cytosol)
   Genes: k141_10_54 or k141_18_39

14. Serine O-acetyltransferase (SERAT), EC 2.3.1.30
   Acetyl-CoA + L-Serine <-> O-Acetyl-L-serine + CoA  (cytosol)
   Genes: k141_35_218

15. Cysteine synthase  Thiosulfate (AHSERL4), EC 2.5.1.47, 2.5.1.49, 4.2.99.8
   O-Acetyl-L-serine + Reduced thioredoxin + Thiosulfate -> Acetate + L-Cysteine + H+ + Sulfite + Oxidized thioredoxin  (cytosol)
   Genes: k141_33_20 or k141_44_74

16. O-acetyl-L-serine sulfhydrylase (SLCYSS), EC 2.5.1.47
   O-Acetyl-L-serine + Thiosulfate -> Acetate + S-Sulfo-L-cysteine  (cytosol)
   Genes: k141_17_9 or k141_38_19 or k141_44_74

17. S-sulfo-L-cysteine sulfite lyase (SCYSSL)
   2 Reduced glutathione + S-Sulfo-L-cysteine -> L-Cysteine + Oxidized glutathione + H+ + Sulfite  (cytosol)

Genes: k141_11_231, k141_45_42, k141_49_234, k141_49_236, k141_49_235, k141_33_20, k141_44_74, k141_35_2, k141_38_32, k141_4_23, k141_15_103, k141_43_34, k141_49_238, k141_11_160, k141_35_373, k141_17_9, k141_18_192, k141_26_24, k141_49_319, k141_35_218, k141_38_19, k141_10_54, k141_18_39